A KEGG organism pathway
Organism: Enterobacter cloacae subsp. cloacae ATCC 13047 (Prokaryotes > Bacteria > Enterobacteria > Enterobacter)
The steps and any description are KEGG's general ones. This genome's genes are matched to them by orthology.

[Reaction sequence 1]
1) Acetyl-[acyl-carrier protein] + Malonyl-[acyl-carrier protein] => Acetoacetyl-[acp]. Acetyl-[acyl-carrier protein] + Malonyl-[acyl-carrier protein] <=> Acetoacetyl-[acp] + CO2 + Acyl-carrier protein (R04355, EC 2.3.1.179, 2.3.1.41). Catalysed by 3-oxoacyl-[acyl-carrier-protein] synthase I: ECL_03672, ECL_04852; 3-oxoacyl-[acyl-carrier-protein] synthase II: ECL_00383, ECL_02541, ECL_04855.
2) Acetoacetyl-[acp] => (3R)-3-Hydroxybutanoyl-[acyl-carrier protein]. (3R)-3-Hydroxybutanoyl-[acyl-carrier protein] + NADP+ <=> Acetoacetyl-[acp] + NADPH + H+ (R04533, EC 1.1.1.100). Catalysed by 3-oxoacyl-[acyl-carrier protein] reductase: ECL_00386, ECL_02543, ECL_03098, ECL_03797, ECL_04854.
3) (3R)-3-Hydroxybutanoyl-[acyl-carrier protein] => But-2-enoyl-[acyl-carrier protein]. (3R)-3-Hydroxybutanoyl-[acyl-carrier protein] <=> But-2-enoyl-[acyl-carrier protein] + H2O (R04428, EC 4.2.1.59). Catalysed by 3-hydroxyacyl-[acyl-carrier protein] dehydratase / trans-2-decenoyl-[acyl-carrier protein] isomerase: ECL_02692; 3-hydroxyacyl-[acyl-carrier-protein] dehydratase: ECL_00983.
4) But-2-enoyl-[acyl-carrier protein] => Butyryl-[acp]. Butyryl-[acp] + NAD+ <=> But-2-enoyl-[acyl-carrier protein] + NADH + H+ (R04429, EC 1.3.1.9). Catalysed by enoyl-[acyl-carrier protein] reductase I: ECL_01757. Alternatively: Butyryl-[acp] + NADP+ <=> But-2-enoyl-[acyl-carrier protein] + NADPH + H+ (R04430, EC 1.3.1.10). Catalysed by enoyl-[acyl-carrier protein] reductase I: ECL_01757.
5) Butyryl-[acp] + Malonyl-[acyl-carrier protein] => 3-Oxohexanoyl-[acp]. Butyryl-[acp] + Malonyl-[acyl-carrier protein] <=> 3-Oxohexanoyl-[acp] + CO2 + Acyl-carrier protein (R04952, EC 2.3.1.179, 2.3.1.41). Catalysed by 3-oxoacyl-[acyl-carrier-protein] synthase I: ECL_03672, ECL_04852; 3-oxoacyl-[acyl-carrier-protein] synthase II: ECL_00383, ECL_02541, ECL_04855.
6) 3-Oxohexanoyl-[acp] => (3R)-3-Hydroxyhexanoyl-[acyl-carrier protein]. (3R)-3-Hydroxyhexanoyl-[acyl-carrier protein] + NADP+ <=> 3-Oxohexanoyl-[acp] + NADPH + H+ (R04953, EC 1.1.1.100). Catalysed by 3-oxoacyl-[acyl-carrier protein] reductase: ECL_00386, ECL_02543, ECL_03098, ECL_03797, ECL_04854.
7) (3R)-3-Hydroxyhexanoyl-[acyl-carrier protein] => trans-Hex-2-enoyl-[acp]. (3R)-3-Hydroxyhexanoyl-[acyl-carrier protein] <=> trans-Hex-2-enoyl-[acp] + H2O (R04954, EC 4.2.1.59). Catalysed by 3-hydroxyacyl-[acyl-carrier protein] dehydratase / trans-2-decenoyl-[acyl-carrier protein] isomerase: ECL_02692; 3-hydroxyacyl-[acyl-carrier-protein] dehydratase: ECL_00983.
8) trans-Hex-2-enoyl-[acp] => Hexanoyl-[acp]. Hexanoyl-[acp] + NAD+ <=> trans-Hex-2-enoyl-[acp] + NADH + H+ (R04955, EC 1.3.1.9). Catalysed by enoyl-[acyl-carrier protein] reductase I: ECL_01757. Alternatively: Hexanoyl-[acp] + NADP+ <=> trans-Hex-2-enoyl-[acp] + NADPH + H+ (R04956, EC 1.3.1.10). Catalysed by enoyl-[acyl-carrier protein] reductase I: ECL_01757.
9) Hexanoyl-[acp] + Malonyl-[acyl-carrier protein] => 3-Oxooctanoyl-[acp]. Hexanoyl-[acp] + Malonyl-[acyl-carrier protein] <=> 3-Oxooctanoyl-[acp] + CO2 + Acyl-carrier protein (R04957, EC 2.3.1.179, 2.3.1.41). Catalysed by 3-oxoacyl-[acyl-carrier-protein] synthase I: ECL_03672, ECL_04852; 3-oxoacyl-[acyl-carrier-protein] synthase II: ECL_00383, ECL_02541, ECL_04855.
10) 3-Oxooctanoyl-[acp] => (3R)-3-Hydroxyoctanoyl-[acyl-carrier protein]. (3R)-3-Hydroxyoctanoyl-[acyl-carrier protein] + NADP+ <=> 3-Oxooctanoyl-[acp] + NADPH + H+ (R04536, EC 1.1.1.100). Catalysed by 3-oxoacyl-[acyl-carrier protein] reductase: ECL_00386, ECL_02543, ECL_03098, ECL_03797, ECL_04854.
11) (3R)-3-Hydroxyoctanoyl-[acyl-carrier protein] => trans-Oct-2-enoyl-[acp]. (3R)-3-Hydroxyoctanoyl-[acyl-carrier protein] <=> trans-Oct-2-enoyl-[acp] + H2O (R04537, EC 4.2.1.59). Catalysed by 3-hydroxyacyl-[acyl-carrier protein] dehydratase / trans-2-decenoyl-[acyl-carrier protein] isomerase: ECL_02692; 3-hydroxyacyl-[acyl-carrier-protein] dehydratase: ECL_00983.
12) trans-Oct-2-enoyl-[acp] => Octanoyl-[acp]. Octanoyl-[acp] + NAD+ <=> trans-Oct-2-enoyl-[acp] + NADH + H+ (R04958, EC 1.3.1.9). Catalysed by enoyl-[acyl-carrier protein] reductase I: ECL_01757. Alternatively: Octanoyl-[acp] + NADP+ <=> trans-Oct-2-enoyl-[acp] + NADPH + H+ (R04959, EC 1.3.1.10). Catalysed by enoyl-[acyl-carrier protein] reductase I: ECL_01757.
13) Octanoyl-[acp] + Malonyl-[acyl-carrier protein] => 3-Oxodecanoyl-[acp]. Octanoyl-[acp] + Malonyl-[acyl-carrier protein] <=> 3-Oxodecanoyl-[acp] + CO2 + Acyl-carrier protein (R04960, EC 2.3.1.179, 2.3.1.41). Catalysed by 3-oxoacyl-[acyl-carrier-protein] synthase I: ECL_03672, ECL_04852; 3-oxoacyl-[acyl-carrier-protein] synthase II: ECL_00383, ECL_02541, ECL_04855.
14) 3-Oxodecanoyl-[acp] => (3R)-3-Hydroxydecanoyl-[acyl-carrier protein]. (3R)-3-Hydroxydecanoyl-[acyl-carrier protein] + NADP+ <=> 3-Oxodecanoyl-[acp] + NADPH (R04534, EC 1.1.1.100). Catalysed by 3-oxoacyl-[acyl-carrier protein] reductase: ECL_00386, ECL_02543, ECL_03098, ECL_03797, ECL_04854.
15) (3R)-3-Hydroxydecanoyl-[acyl-carrier protein] => trans-Dec-2-enoyl-[acp]. (3R)-3-Hydroxydecanoyl-[acyl-carrier protein] <=> trans-Dec-2-enoyl-[acp] + H2O (R04535, EC 4.2.1.59). Catalysed by 3-hydroxyacyl-[acyl-carrier protein] dehydratase / trans-2-decenoyl-[acyl-carrier protein] isomerase: ECL_02692; 3-hydroxyacyl-[acyl-carrier-protein] dehydratase: ECL_00983.
16) trans-Dec-2-enoyl-[acp] => Decanoyl-[acp]. Decanoyl-[acp] + NAD+ <=> trans-Dec-2-enoyl-[acp] + NADH + H+ (R04961, EC 1.3.1.9). Catalysed by enoyl-[acyl-carrier protein] reductase I: ECL_01757. Alternatively: Decanoyl-[acp] + NADP+ <=> trans-Dec-2-enoyl-[acp] + NADPH + H+ (R04962, EC 1.3.1.10). Catalysed by enoyl-[acyl-carrier protein] reductase I: ECL_01757.
17) Decanoyl-[acp] + Malonyl-[acyl-carrier protein] => 3-Oxododecanoyl-[acp]. Decanoyl-[acp] + Malonyl-[acyl-carrier protein] <=> 3-Oxododecanoyl-[acp] + CO2 + Acyl-carrier protein (R04963, EC 2.3.1.179, 2.3.1.41). Catalysed by 3-oxoacyl-[acyl-carrier-protein] synthase I: ECL_03672, ECL_04852; 3-oxoacyl-[acyl-carrier-protein] synthase II: ECL_00383, ECL_02541, ECL_04855.
18) 3-Oxododecanoyl-[acp] => (3R)-3-Hydroxydodecanoyl-[acyl-carrier protein]. (3R)-3-Hydroxydodecanoyl-[acyl-carrier protein] + NADP+ <=> 3-Oxododecanoyl-[acp] + NADPH + H+ (R04964, EC 1.1.1.100). Catalysed by 3-oxoacyl-[acyl-carrier protein] reductase: ECL_00386, ECL_02543, ECL_03098, ECL_03797, ECL_04854.
19) (3R)-3-Hydroxydodecanoyl-[acyl-carrier protein] => trans-Dodec-2-enoyl-[acp]. (3R)-3-Hydroxydodecanoyl-[acyl-carrier protein] <=> trans-Dodec-2-enoyl-[acp] + H2O (R04965, EC 4.2.1.59). Catalysed by 3-hydroxyacyl-[acyl-carrier protein] dehydratase / trans-2-decenoyl-[acyl-carrier protein] isomerase: ECL_02692; 3-hydroxyacyl-[acyl-carrier-protein] dehydratase: ECL_00983.
20) trans-Dodec-2-enoyl-[acp] => Dodecanoyl-[acyl-carrier protein]. Dodecanoyl-[acyl-carrier protein] + NAD+ <=> trans-Dodec-2-enoyl-[acp] + NADH + H+ (R04724, EC 1.3.1.9). Catalysed by enoyl-[acyl-carrier protein] reductase I: ECL_01757. Alternatively: Dodecanoyl-[acyl-carrier protein] + NADP+ <=> trans-Dodec-2-enoyl-[acp] + NADPH + H+ (R04725, EC 1.3.1.10). Catalysed by enoyl-[acyl-carrier protein] reductase I: ECL_01757.
21) Dodecanoyl-[acyl-carrier protein] + Malonyl-[acyl-carrier protein] => 3-Oxotetradecanoyl-[acp]. Dodecanoyl-[acyl-carrier protein] + Malonyl-[acyl-carrier protein] <=> 3-Oxotetradecanoyl-[acp] + CO2 + Acyl-carrier protein (R04726, EC 2.3.1.179, 2.3.1.41). Catalysed by 3-oxoacyl-[acyl-carrier-protein] synthase I: ECL_03672, ECL_04852; 3-oxoacyl-[acyl-carrier-protein] synthase II: ECL_00383, ECL_02541, ECL_04855.
22) 3-Oxotetradecanoyl-[acp] => (3R)-3-Hydroxytetradecanoyl-[acyl-carrier protein]. (3R)-3-Hydroxytetradecanoyl-[acyl-carrier protein] + NADP+ <=> 3-Oxotetradecanoyl-[acp] + NADPH + H+ (R04566, EC 1.1.1.100). Catalysed by 3-oxoacyl-[acyl-carrier protein] reductase: ECL_00386, ECL_02543, ECL_03098, ECL_03797, ECL_04854.
23) (3R)-3-Hydroxytetradecanoyl-[acyl-carrier protein] => trans-Tetradec-2-enoyl-[acp]. (3R)-3-Hydroxytetradecanoyl-[acyl-carrier protein] <=> trans-Tetradec-2-enoyl-[acp] + H2O (R04568, EC 4.2.1.59). Catalysed by 3-hydroxyacyl-[acyl-carrier protein] dehydratase / trans-2-decenoyl-[acyl-carrier protein] isomerase: ECL_02692; 3-hydroxyacyl-[acyl-carrier-protein] dehydratase: ECL_00983.
24) trans-Tetradec-2-enoyl-[acp] => Tetradecanoyl-[acp]. Tetradecanoyl-[acp] + NAD+ <=> trans-Tetradec-2-enoyl-[acp] + NADH + H+ (R04966, EC 1.3.1.9). Catalysed by enoyl-[acyl-carrier protein] reductase I: ECL_01757. Alternatively: Tetradecanoyl-[acp] + NADP+ <=> trans-Tetradec-2-enoyl-[acp] + NADPH + H+ (R04967, EC 1.3.1.10). Catalysed by enoyl-[acyl-carrier protein] reductase I: ECL_01757.
25) Tetradecanoyl-[acp] + Malonyl-[acyl-carrier protein] => 3-Oxohexadecanoyl-[acp]. Tetradecanoyl-[acp] + Malonyl-[acyl-carrier protein] <=> 3-Oxohexadecanoyl-[acp] + CO2 + Acyl-carrier protein (R04968, EC 2.3.1.179, 2.3.1.41). Catalysed by 3-oxoacyl-[acyl-carrier-protein] synthase I: ECL_03672, ECL_04852; 3-oxoacyl-[acyl-carrier-protein] synthase II: ECL_00383, ECL_02541, ECL_04855.
26) 3-Oxohexadecanoyl-[acp] => (3R)-3-Hydroxypalmitoyl-[acyl-carrier protein]. (3R)-3-Hydroxypalmitoyl-[acyl-carrier protein] + NADP+ <=> 3-Oxohexadecanoyl-[acp] + NADPH + H+ (R04543, EC 1.1.1.100). Catalysed by 3-oxoacyl-[acyl-carrier protein] reductase: ECL_00386, ECL_02543, ECL_03098, ECL_03797, ECL_04854.
27) (3R)-3-Hydroxypalmitoyl-[acyl-carrier protein] => trans-Hexadec-2-enoyl-[acp]. (3R)-3-Hydroxypalmitoyl-[acyl-carrier protein] <=> trans-Hexadec-2-enoyl-[acp] + H2O (R04544, EC 4.2.1.59). Catalysed by 3-hydroxyacyl-[acyl-carrier protein] dehydratase / trans-2-decenoyl-[acyl-carrier protein] isomerase: ECL_02692; 3-hydroxyacyl-[acyl-carrier-protein] dehydratase: ECL_00983.
28) trans-Hexadec-2-enoyl-[acp] => Hexadecanoyl-[acp]. Hexadecanoyl-[acp] + NAD+ <=> trans-Hexadec-2-enoyl-[acp] + NADH + H+ (R04969, EC 1.3.1.9). Catalysed by enoyl-[acyl-carrier protein] reductase I: ECL_01757. Alternatively: Hexadecanoyl-[acp] + NADP+ <=> trans-Hexadec-2-enoyl-[acp] + NADPH + H+ (R04970, EC 1.3.1.10). Catalysed by enoyl-[acyl-carrier protein] reductase I: ECL_01757.

[Reaction sequence 2 (genes listed for only part of it)]
1) Palmitoyl-CoA => trans-Hexadec-2-enoyl-CoA. Palmitoyl-CoA + FAD <=> trans-Hexadec-2-enoyl-CoA + FADH2 (R01279, EC 1.3.99.-). Catalysed by acyl-CoA dehydrogenase: ECL_01053.
2) trans-Hexadec-2-enoyl-CoA <=> (S)-3-Hydroxyhexadecanoyl-CoA. (S)-3-Hydroxyhexadecanoyl-CoA <=> trans-Hexadec-2-enoyl-CoA + H2O (R04738, EC 4.2.1.17). Catalysed by enoyl-CoA hydratase: ECL_02148; 3-hydroxyacyl-CoA dehydrogenase / enoyl-CoA hydratase / 3-hydroxybutyryl-CoA epimerase: ECL_03682; 3-hydroxyacyl-CoA dehydrogenase / enoyl-CoA hydratase / 3-hydroxybutyryl-CoA epimerase / enoyl-CoA isomerase: ECL_04951.
3) (S)-3-Hydroxyhexadecanoyl-CoA <=> 3-Oxopalmitoyl-CoA. (S)-3-Hydroxyhexadecanoyl-CoA + NAD+ <=> 3-Oxopalmitoyl-CoA + NADH + H+ (R04737, EC 1.1.1.35). Catalysed by 3-hydroxyacyl-CoA dehydrogenase / enoyl-CoA hydratase / 3-hydroxybutyryl-CoA epimerase: ECL_03682; 3-hydroxyacyl-CoA dehydrogenase / enoyl-CoA hydratase / 3-hydroxybutyryl-CoA epimerase / enoyl-CoA isomerase: ECL_04951.
4) 3-Oxopalmitoyl-CoA <=> Tetradecanoyl-CoA + Acetyl-CoA. Tetradecanoyl-CoA + Acetyl-CoA <=> CoA + 3-Oxopalmitoyl-CoA (R03991, EC 2.3.1.16). Catalysed by acetyl-CoA acyltransferase: ECL_03683, ECL_04952.
5) Tetradecanoyl-CoA => trans-Tetradec-2-enoyl-CoA. Tetradecanoyl-CoA + FAD <=> trans-Tetradec-2-enoyl-CoA + FADH2 (R03990, EC 1.3.99.-). Catalysed by acyl-CoA dehydrogenase: ECL_01053.
6) trans-Tetradec-2-enoyl-CoA <=> (S)-3-Hydroxytetradecanoyl-CoA. (S)-3-Hydroxytetradecanoyl-CoA <=> trans-Tetradec-2-enoyl-CoA + H2O (R04740, EC 4.2.1.17). Catalysed by enoyl-CoA hydratase: ECL_02148; 3-hydroxyacyl-CoA dehydrogenase / enoyl-CoA hydratase / 3-hydroxybutyryl-CoA epimerase: ECL_03682; 3-hydroxyacyl-CoA dehydrogenase / enoyl-CoA hydratase / 3-hydroxybutyryl-CoA epimerase / enoyl-CoA isomerase: ECL_04951.
7) (S)-3-Hydroxytetradecanoyl-CoA <=> 3-Oxotetradecanoyl-CoA. (S)-3-Hydroxytetradecanoyl-CoA + NAD+ <=> 3-Oxotetradecanoyl-CoA + NADH (R04739, EC 1.1.1.35). Catalysed by 3-hydroxyacyl-CoA dehydrogenase / enoyl-CoA hydratase / 3-hydroxybutyryl-CoA epimerase: ECL_03682; 3-hydroxyacyl-CoA dehydrogenase / enoyl-CoA hydratase / 3-hydroxybutyryl-CoA epimerase / enoyl-CoA isomerase: ECL_04951.
8) 3-Oxotetradecanoyl-CoA <=> Lauroyl-CoA + Acetyl-CoA. Lauroyl-CoA + Acetyl-CoA <=> CoA + 3-Oxotetradecanoyl-CoA (R03858, EC 2.3.1.16). Catalysed by acetyl-CoA acyltransferase: ECL_03683, ECL_04952.
9) Lauroyl-CoA => 2-trans-Dodecenoyl-CoA. Lauroyl-CoA + FAD <=> 2-trans-Dodecenoyl-CoA + FADH2 (R03857, EC 1.3.99.-). Catalysed by acyl-CoA dehydrogenase: ECL_01053.
10) 2-trans-Dodecenoyl-CoA <=> (S)-3-Hydroxydodecanoyl-CoA. (S)-3-Hydroxydodecanoyl-CoA <=> 2-trans-Dodecenoyl-CoA + H2O (R04170, EC 4.2.1.17). Catalysed by enoyl-CoA hydratase: ECL_02148; 3-hydroxyacyl-CoA dehydrogenase / enoyl-CoA hydratase / 3-hydroxybutyryl-CoA epimerase: ECL_03682; 3-hydroxyacyl-CoA dehydrogenase / enoyl-CoA hydratase / 3-hydroxybutyryl-CoA epimerase / enoyl-CoA isomerase: ECL_04951.
11) (S)-3-Hydroxydodecanoyl-CoA <=> 3-Oxododecanoyl-CoA. (S)-3-Hydroxydodecanoyl-CoA + NAD+ <=> 3-Oxododecanoyl-CoA + NADH + H+ (R04741, EC 1.1.1.35). Catalysed by 3-hydroxyacyl-CoA dehydrogenase / enoyl-CoA hydratase / 3-hydroxybutyryl-CoA epimerase: ECL_03682; 3-hydroxyacyl-CoA dehydrogenase / enoyl-CoA hydratase / 3-hydroxybutyryl-CoA epimerase / enoyl-CoA isomerase: ECL_04951.
12) 3-Oxododecanoyl-CoA <=> Decanoyl-CoA + Acetyl-CoA. Decanoyl-CoA + Acetyl-CoA <=> CoA + 3-Oxododecanoyl-CoA (R04742, EC 2.3.1.16). Catalysed by acetyl-CoA acyltransferase: ECL_03683, ECL_04952.
13) Decanoyl-CoA => trans-Dec-2-enoyl-CoA. Decanoyl-CoA + FAD <=> trans-Dec-2-enoyl-CoA + FADH2 (R04754, EC 1.3.99.-). Catalysed by acyl-CoA dehydrogenase: ECL_01053.
14) trans-Dec-2-enoyl-CoA <=> (S)-Hydroxydecanoyl-CoA. (S)-Hydroxydecanoyl-CoA <=> trans-Dec-2-enoyl-CoA + H2O (R04744, EC 4.2.1.17). Catalysed by enoyl-CoA hydratase: ECL_02148; 3-hydroxyacyl-CoA dehydrogenase / enoyl-CoA hydratase / 3-hydroxybutyryl-CoA epimerase: ECL_03682; 3-hydroxyacyl-CoA dehydrogenase / enoyl-CoA hydratase / 3-hydroxybutyryl-CoA epimerase / enoyl-CoA isomerase: ECL_04951.
15) (S)-Hydroxydecanoyl-CoA <=> 3-Oxodecanoyl-CoA. Reaction R04743. No gene is listed for this step.
16) 3-Oxodecanoyl-CoA <=> Octanoyl-CoA + Acetyl-CoA. Octanoyl-CoA + Acetyl-CoA <=> CoA + 3-Oxodecanoyl-CoA (R03778, EC 2.3.1.16). Catalysed by acetyl-CoA acyltransferase: ECL_03683, ECL_04952.
17) Octanoyl-CoA => trans-Oct-2-enoyl-CoA. Octanoyl-CoA + FAD <=> trans-Oct-2-enoyl-CoA + FADH2 (R03777, EC 1.3.99.-). Catalysed by acyl-CoA dehydrogenase: ECL_01053.
18) trans-Oct-2-enoyl-CoA <=> (S)-3-Hydroxyoctanoyl-CoA. (S)-3-Hydroxyoctanoyl-CoA <=> trans-Oct-2-enoyl-CoA + H2O (R04746, EC 4.2.1.17). Catalysed by enoyl-CoA hydratase: ECL_02148; 3-hydroxyacyl-CoA dehydrogenase / enoyl-CoA hydratase / 3-hydroxybutyryl-CoA epimerase: ECL_03682; 3-hydroxyacyl-CoA dehydrogenase / enoyl-CoA hydratase / 3-hydroxybutyryl-CoA epimerase / enoyl-CoA isomerase: ECL_04951.
19) (S)-3-Hydroxyoctanoyl-CoA <=> 3-Oxooctanoyl-CoA. (S)-3-Hydroxyoctanoyl-CoA + NAD+ <=> 3-Oxooctanoyl-CoA + NADH + H+ (R04745, EC 1.1.1.35). Catalysed by 3-hydroxyacyl-CoA dehydrogenase / enoyl-CoA hydratase / 3-hydroxybutyryl-CoA epimerase: ECL_03682; 3-hydroxyacyl-CoA dehydrogenase / enoyl-CoA hydratase / 3-hydroxybutyryl-CoA epimerase / enoyl-CoA isomerase: ECL_04951.
20) 3-Oxooctanoyl-CoA <=> Hexanoyl-CoA + Acetyl-CoA. Hexanoyl-CoA + Acetyl-CoA <=> CoA + 3-Oxooctanoyl-CoA (R04747, EC 2.3.1.16). Catalysed by acetyl-CoA acyltransferase: ECL_03683, ECL_04952.
21) Hexanoyl-CoA => trans-Hex-2-enoyl-CoA. Hexanoyl-CoA + FAD <=> trans-Hex-2-enoyl-CoA + FADH2 (R04751, EC 1.3.99.-). Catalysed by acyl-CoA dehydrogenase: ECL_01053.
22) trans-Hex-2-enoyl-CoA <=> (S)-Hydroxyhexanoyl-CoA. (S)-Hydroxyhexanoyl-CoA <=> trans-Hex-2-enoyl-CoA + H2O (R04749, EC 4.2.1.17). Catalysed by enoyl-CoA hydratase: ECL_02148; 3-hydroxyacyl-CoA dehydrogenase / enoyl-CoA hydratase / 3-hydroxybutyryl-CoA epimerase: ECL_03682; 3-hydroxyacyl-CoA dehydrogenase / enoyl-CoA hydratase / 3-hydroxybutyryl-CoA epimerase / enoyl-CoA isomerase: ECL_04951.
23) (S)-Hydroxyhexanoyl-CoA <=> 3-Oxohexanoyl-CoA. (S)-Hydroxyhexanoyl-CoA + NAD+ <=> 3-Oxohexanoyl-CoA + NADH + H+ (R04748, EC 1.1.1.35). Catalysed by 3-hydroxyacyl-CoA dehydrogenase / enoyl-CoA hydratase / 3-hydroxybutyryl-CoA epimerase: ECL_03682; 3-hydroxyacyl-CoA dehydrogenase / enoyl-CoA hydratase / 3-hydroxybutyryl-CoA epimerase / enoyl-CoA isomerase: ECL_04951.
24) 3-Oxohexanoyl-CoA <=> Butanoyl-CoA + Acetyl-CoA. Acetyl-CoA + Butanoyl-CoA <=> CoA + 3-Oxohexanoyl-CoA (R01177, EC 2.3.1.16, 2.3.1.9). Catalysed by acetyl-CoA C-acetyltransferase: ECL_02404, ECL_04179; acetyl-CoA acyltransferase: ECL_03683, ECL_04952.
25) Butanoyl-CoA <=> Crotonoyl-CoA. Butanoyl-CoA + FAD <=> FADH2 + Crotonoyl-CoA (R01175, EC 1.3.99.-). Catalysed by acyl-CoA dehydrogenase: ECL_01053.
26) Crotonoyl-CoA <=> (S)-3-Hydroxybutanoyl-CoA. (S)-3-Hydroxybutanoyl-CoA <=> Crotonoyl-CoA + H2O (R03026, EC 4.2.1.17). Catalysed by enoyl-CoA hydratase: ECL_02148; 3-hydroxyacyl-CoA dehydrogenase / enoyl-CoA hydratase / 3-hydroxybutyryl-CoA epimerase: ECL_03682; 3-hydroxyacyl-CoA dehydrogenase / enoyl-CoA hydratase / 3-hydroxybutyryl-CoA epimerase / enoyl-CoA isomerase: ECL_04951.
27) (S)-3-Hydroxybutanoyl-CoA <=> Acetoacetyl-CoA. (S)-3-Hydroxybutanoyl-CoA + NAD+ <=> Acetoacetyl-CoA + NADH + H+ (R01975, EC 1.1.1.35). Catalysed by 3-hydroxyacyl-CoA dehydrogenase / enoyl-CoA hydratase / 3-hydroxybutyryl-CoA epimerase: ECL_03682; 3-hydroxyacyl-CoA dehydrogenase / enoyl-CoA hydratase / 3-hydroxybutyryl-CoA epimerase / enoyl-CoA isomerase: ECL_04951.
28) Acetoacetyl-CoA <=> Acetyl-CoA. 2 Acetyl-CoA <=> CoA + Acetoacetyl-CoA (R00238, EC 2.3.1.16, 2.3.1.9). Catalysed by acetyl-CoA C-acetyltransferase: ECL_02404, ECL_04179; acetyl-CoA acyltransferase: ECL_03683, ECL_04952.

[Reaction sequence 3 (genes listed for only part of it)]
1) Acetyl-CoA => Malonyl-CoA. ATP + Acetyl-CoA + HCO3- <=> ADP + Orthophosphate + Malonyl-CoA (R00742, EC 6.4.1.2). Catalysed by acetyl-CoA carboxylase, biotin carboxylase subunit: ECL_04641; acetyl-CoA carboxylase carboxyl transferase subunit alpha: ECL_00988; acetyl-CoA carboxylase carboxyl transferase subunit beta: ECL_03665; acetyl-CoA carboxylase biotin carboxyl carrier protein: ECL_04640.
2) Malonyl-CoA => Malonyl-[acyl-carrier protein]. Malonyl-CoA + Acyl-carrier protein <=> CoA + Malonyl-[acyl-carrier protein] (R01626, EC 2.3.1.39). Catalysed by [acyl-carrier-protein] S-malonyltransferase: ECL_01038, ECL_02544.
3) From the substrate of step 1: Acetyl-CoA => Acetyl-[acyl-carrier protein]. Reaction R01624. No gene is listed for this step.
4) Acetyl-[acyl-carrier protein] + Malonyl-[acyl-carrier protein] => Acetoacetyl-[acp]. Reaction R04355 (ECL_03672, ECL_04852, ECL_00383, ECL_02541, ECL_04855), as in step 1 of reaction sequence 1.
Alternative to steps 3-4: Acetyl-CoA + Malonyl-[acyl-carrier protein] => Acetoacetyl-[acp]. Acetyl-CoA + Malonyl-[acyl-carrier protein] <=> Acetoacetyl-[acp] + CoA + CO2 (R10707, EC 2.3.1.180). Catalysed by 3-oxoacyl-[acyl-carrier-protein] synthase III: ECL_02545; acetoacetyl-[acyl-carrier protein] synthase: ECL_00608.

[Further reactions]
Hexadecanoic acid => Palmitoyl-CoA. ATP + Hexadecanoic acid + CoA <=> AMP + Palmitoyl-CoA + Diphosphate (R01280, EC 6.2.1.3). Catalysed by long-chain-fatty-acid---CoA ligase: ECL_01498.
Hexadecanoyl-[acp] => 3-Oxostearoyl-[acp]. Hexadecanoyl-[acp] + Malonyl-[acyl-carrier protein] <=> 3-Oxostearoyl-[acp] + Acyl-carrier protein + CO2 (R07762, EC 2.3.1.179, 2.3.1.41). Catalysed by 3-oxoacyl-[acyl-carrier-protein] synthase I: ECL_03672, ECL_04852; 3-oxoacyl-[acyl-carrier-protein] synthase II: ECL_00383, ECL_02541, ECL_04855.
3-Oxostearoyl-[acp] => (3R)-3-Hydroxyoctadecanoyl-[acyl-carrier protein]. 3-Oxostearoyl-[acp] + NADPH + H+ <=> (3R)-3-Hydroxyoctadecanoyl-[acyl-carrier protein] + NADP+ (R07763, EC 1.1.1.100). Catalysed by 3-oxoacyl-[acyl-carrier protein] reductase: ECL_00386, ECL_02543, ECL_03098, ECL_03797, ECL_04854.
(3R)-3-Hydroxyoctadecanoyl-[acyl-carrier protein] => (2E)-Octadecenoyl-[acp]. (3R)-3-Hydroxyoctadecanoyl-[acyl-carrier protein] <=> (2E)-Octadecenoyl-[acp] + H2O (R07764, EC 2.3.1.-, 4.2.1.-). Catalysed by 3-hydroxyacyl-[acyl-carrier-protein] dehydratase: ECL_00983.
(2E)-Octadecenoyl-[acp] => Octadecanoyl-[acyl-carrier protein]. (2E)-Octadecenoyl-[acp] + NADH + H+ <=> Octadecanoyl-[acyl-carrier protein] + NAD+ (R07765, EC 1.3.1.9). Catalysed by enoyl-[acyl-carrier protein] reductase I: ECL_01757.

Name of this pathway: Fatty acid metabolism - Enterobacter cloacae subsp. cloacae ATCC 13047
KEGG pathway enc01212
Class: Pathway map

[Modules complete in this genome]
beta-Oxidation, acyl-CoA synthesis (M00086)
Fatty acid biosynthesis, initiation (M00082)
Fatty acid biosynthesis, elongation (M00083)
beta-Oxidation (M00087)

[Related pathways]
Citrate cycle (TCA cycle)
